# Metabolic pathways - Shinella sp. HZN7 (part 5 of 9)
KEGG pathway shz01100
Organism: Shinella sp. HZN7 (Prokaryotes > Bacteria > Alphaproteobacteria > Shinella)
Projected from a reference pathway through KEGG orthologs, so not all of it need apply to this organism.

Ubiquinone biosynthesis, O2-independent, prokaryotes, chorismate (+ polyprenyl-PP) => ubiquinol (module M00989, partly present)
Step 9: 3-Demethylubiquinol <=> Ubiquinol. S-Adenosyl-L-methionine + 3-Demethylubiquinol <=> S-Adenosyl-L-homocysteine + Ubiquinol (R12657, EC 2.1.1.64). Catalysed by 2-polyprenyl-6-hydroxyphenyl methylase / 3-demethylubiquinone-9 3-methyltransferase: shn_18495.

De novo pyrimidine biosynthesis, glutamine (+ PRPP) => UMP (module M00051, partly present)
Step 1: L-Glutamine <=> Carbamoyl phosphate. 2 ATP + L-Glutamine + HCO3- + H2O <=> 2 ADP + Orthophosphate + L-Glutamate + Carbamoyl phosphate (R00575, EC 6.3.5.5). Catalysed by carbamoyl-phosphate synthase large subunit: shn_12620; carbamoyl-phosphate synthase small subunit: shn_12545.
Step 2: Carbamoyl phosphate <=> N-Carbamoyl-L-aspartate. Carbamoyl phosphate + L-Aspartate <=> Orthophosphate + N-Carbamoyl-L-aspartate (R01397, EC 2.1.3.2). Catalysed by aspartate carbamoyltransferase catalytic subunit: shn_07215.
Step 3: N-Carbamoyl-L-aspartate <=> (S)-Dihydroorotate. (S)-Dihydroorotate + H2O <=> N-Carbamoyl-L-aspartate (R01993, EC 3.5.2.3). Catalysed by dihydroorotase: shn_07210, shn_21415.
Step 4: (S)-Dihydroorotate <=> Orotate. (S)-Dihydroorotate + Quinone <=> Orotate + Hydroquinone (R01868, EC 1.3.5.2). Catalysed by dihydroorotate dehydrogenase: shn_00775.
Step 5: Orotate + 5-Phospho-alpha-D-ribose 1-diphosphate <=> Orotidine 5'-phosphate. Orotidine 5'-phosphate + Diphosphate <=> Orotate + 5-Phospho-alpha-D-ribose 1-diphosphate (R01870, EC 2.4.2.10). Catalysed by orotate phosphoribosyltransferase: shn_00410.
Step 6: Orotidine 5'-phosphate <=> UMP. Orotidine 5'-phosphate <=> UMP + CO2 (R00965, EC 4.1.1.23). Catalysed by orotidine-5'-phosphate decarboxylase: shn_22220.

Tryptophan biosynthesis, chorismate => tryptophan (module M00023, partly present)
Step 1: Chorismate <=> Anthranilate. Chorismate + Ammonia <=> Anthranilate + Pyruvate + H2O (R00985, EC 4.1.3.27). Catalysed by anthranilate synthase: shn_13160. Alternatively: Chorismate + L-Glutamine <=> Anthranilate + Pyruvate + L-Glutamate (R00986, EC 4.1.3.27). Catalysed by anthranilate synthase: shn_13160.
Step 2: Anthranilate <=> N-(5-Phospho-D-ribosyl)anthranilate. N-(5-Phospho-D-ribosyl)anthranilate + Diphosphate <=> Anthranilate + 5-Phospho-alpha-D-ribose 1-diphosphate (R01073, EC 2.4.2.18). Catalysed by anthranilate phosphoribosyltransferase: shn_08670.
Step 3: N-(5-Phospho-D-ribosyl)anthranilate <=> 1-(2-Carboxyphenylamino)-1-deoxy-D-ribulose 5-phosphate (R03509, EC 5.3.1.24). Catalysed by phosphoribosylanthranilate isomerase: shn_20075.
Step 4: 1-(2-Carboxyphenylamino)-1-deoxy-D-ribulose 5-phosphate <=> Indoleglycerol phosphate. Reaction R03508. No gene is listed for this step.
Step 5: Indoleglycerol phosphate <=> L-Tryptophan. L-Serine + Indoleglycerol phosphate <=> L-Tryptophan + D-Glyceraldehyde 3-phosphate + H2O (R02722, EC 4.2.1.20). Catalysed by tryptophan synthase alpha chain: shn_20085; tryptophan synthase beta chain: shn_20080.

Pyridoxal phosphate biosynthesis, erythrose-4P => pyridoxal-P (module M00124, partly present)
Step 1: D-Erythrose 4-phosphate <=> 4-Phospho-D-erythronate. Reaction R01825. No gene is listed for this step.
Step 2: 4-Phospho-D-erythronate <=> 2-Oxo-3-hydroxy-4-phosphobutanoate. Reaction R04210. No gene is listed for this step.
Step 3: 2-Oxo-3-hydroxy-4-phosphobutanoate <=> O-Phospho-4-hydroxy-L-threonine. O-Phospho-4-hydroxy-L-threonine + 2-Oxoglutarate <=> 2-Oxo-3-hydroxy-4-phosphobutanoate + L-Glutamate (R05085, EC 2.6.1.52). Catalysed by phosphoserine aminotransferase: shn_14965.
Step 4: O-Phospho-4-hydroxy-L-threonine <=> 2-Amino-3-oxo-4-phosphonooxybutyrate. O-Phospho-4-hydroxy-L-threonine + NAD+ <=> 2-Amino-3-oxo-4-phosphonooxybutyrate + NADH + H+ (R05681, EC 1.1.1.262). Catalysed by 4-hydroxythreonine-4-phosphate dehydrogenase: shn_06360, shn_28220.
Step 5: 2-Amino-3-oxo-4-phosphonooxybutyrate <=> 3-Amino-2-oxopropyl phosphate. 2-Amino-3-oxo-4-phosphonooxybutyrate <=> 3-Amino-2-oxopropyl phosphate + CO2 (R07406, EC 1.1.1.262). Catalysed by 4-hydroxythreonine-4-phosphate dehydrogenase: shn_06360, shn_28220.
Step 6: 3-Amino-2-oxopropyl phosphate <=> Pyridoxine phosphate. 3-Amino-2-oxopropyl phosphate + 1-Deoxy-D-xylulose 5-phosphate <=> Pyridoxine phosphate + Orthophosphate + 2 H2O (R05838, EC 2.6.99.2). Catalysed by pyridoxine 5-phosphate synthase: shn_10990.
Step 7: Pyridoxine phosphate <=> Pyridoxal phosphate. Pyridoxine phosphate + Oxygen <=> Hydrogen peroxide + Pyridoxal phosphate (R00278, EC 1.4.3.5). Catalysed by pyridoxamine 5'-phosphate oxidase: shn_04215.

Nicotinate degradation, nicotinate => fumarate (module M00622, partly present)
Step 1: Nicotinate <=> 6-Hydroxynicotinate. Nicotinate + H2O + 2 Ferricytochrome <=> 6-Hydroxynicotinate + 2 Ferrocytochrome + 2 H+ (R09473, EC 1.17.2.1). Catalysed by nicotinate dehydrogenase subunit A: shn_22425.
Step 2: 6-Hydroxynicotinate <=> 2,5-Dihydroxypyridine. Reaction R08764. No gene is listed for this step.
Step 3: 2,5-Dihydroxypyridine <=> N-Formylmaleamic acid. 2,5-Dihydroxypyridine + Oxygen <=> N-Formylmaleamic acid (R09125, EC 1.13.11.9). Catalysed by 2,5-dihydroxypyridine 5,6-dioxygenase: shn_30285.
Step 4: N-Formylmaleamic acid <=> Maleamate. N-Formylmaleamic acid + H2O <=> Maleamate + Formate (R09126, EC 3.5.1.106). Catalysed by N-formylmaleamate deformylase: shn_30290.
Step 5: Maleamate <=> Maleic acid. Maleic acid + Ammonia <=> Maleamate + H2O (R03540, EC 3.5.1.107). Catalysed by maleamate amidohydrolase: shn_30280.
Step 6: Maleic acid <=> Fumarate (R01087, EC 5.2.1.1). Catalysed by maleate isomerase: shn_23115, shn_29345, shn_30295.

Thiamine biosynthesis, prokaryotes, AIR (+ DXP/glycine) => TMP/TPP (module M00895, partly present)
Step 1: Sulfur-carrier protein <=> Adenylyl-[sulfur-carrier protein]. Reaction R07459. No gene is listed for this step.
Step 2: Adenylyl-[sulfur-carrier protein] <=> Thiocarboxy-[sulfur-carrier protein]. Reaction R07461. No gene is listed for this step.
Step 3: New starting compound: Glycine <=> Iminoglycine. Glycine + Oxygen <=> Iminoglycine + Hydrogen peroxide (R07463, EC 1.4.3.19). Catalysed by glycine oxidase: shn_13410, shn_16235.
Step 4: 1-Deoxy-D-xylulose 5-phosphate + Iminoglycine + Thiocarboxy-[sulfur-carrier protein] <=> 2-[(2R,5Z)-2-Carboxy-4-methylthiazol-5(2H)-ylidene]ethyl phosphate. 1-Deoxy-D-xylulose 5-phosphate + Iminoglycine + Thiocarboxy-[sulfur-carrier protein] <=> 2-[(2R,5Z)-2-Carboxy-4-methylthiazol-5(2H)-ylidene]ethyl phosphate + Sulfur-carrier protein + 2 H2O (R10247, EC 2.8.1.10). Catalysed by thiazole synthase: shn_16245.
Step 5: 2-[(2R,5Z)-2-Carboxy-4-methylthiazol-5(2H)-ylidene]ethyl phosphate <=> 2-(2-Carboxy-4-methylthiazol-5-yl)ethyl phosphate. Reaction R09977. No gene is listed for this step.
Step 6: New starting compound: Aminoimidazole ribotide <=> 4-Amino-2-methyl-5-(phosphooxymethyl)pyrimidine. Aminoimidazole ribotide + S-Adenosyl-L-methionine <=> 4-Amino-2-methyl-5-(phosphooxymethyl)pyrimidine + 5'-Deoxyadenosine + L-Methionine + Formate + CO (R03472, EC 4.1.99.17). Catalysed by phosphomethylpyrimidine synthase: shn_16230.
Step 7: 4-Amino-2-methyl-5-(phosphooxymethyl)pyrimidine <=> 4-Amino-5-hydroxymethyl-2-methylpyrimidine diphosphate. ATP + 4-Amino-2-methyl-5-(phosphooxymethyl)pyrimidine <=> ADP + 4-Amino-5-hydroxymethyl-2-methylpyrimidine diphosphate (R04509, EC 2.7.4.7). Catalysed by hydroxymethylpyrimidine/phosphomethylpyrimidine kinase: shn_22330.
Step 8: 4-Amino-5-hydroxymethyl-2-methylpyrimidine diphosphate + 2-(2-Carboxy-4-methylthiazol-5-yl)ethyl phosphate <=> Thiamin monophosphate. 4-Amino-5-hydroxymethyl-2-methylpyrimidine diphosphate + 2-(2-Carboxy-4-methylthiazol-5-yl)ethyl phosphate <=> Thiamin monophosphate + Diphosphate + CO2 (R10712, EC 2.5.1.3). Catalysed by thiamine-phosphate pyrophosphorylase: shn_16250.
Step 9: Thiamin monophosphate <=> Thiamin diphosphate. Reaction R00617. No gene is listed for this step.

Methylcitrate cycle (module M00982, partly present)
Step 1: Oxaloacetate + Propanoyl-CoA <=> 2-Methylcitrate. Reaction R00931. No gene is listed for this step.
Step 2: 2-Methylcitrate <=> 2-Methyl-trans-aconitate. Reaction R11263. No gene is listed for this step.
Step 3: 2-Methyl-trans-aconitate <=> (Z)-But-2-ene-1,2,3-tricarboxylate. Reaction R11264. No gene is listed for this step.
Step 4: (Z)-But-2-ene-1,2,3-tricarboxylate <=> (2S,3R)-3-Hydroxybutane-1,2,3-tricarboxylate. (2S,3R)-3-Hydroxybutane-1,2,3-tricarboxylate <=> (Z)-But-2-ene-1,2,3-tricarboxylate + H2O (R04425, EC 4.2.1.99). Catalysed by aconitate hydratase A / 2-methylisocitrate dehydratase: shn_19495, shn_28395.
Step 5: (2S,3R)-3-Hydroxybutane-1,2,3-tricarboxylate <=> Succinate. (2S,3R)-3-Hydroxybutane-1,2,3-tricarboxylate <=> Pyruvate + Succinate (R00409, EC 4.1.3.30). Catalysed by isocitrate/methylisocitrate lyase: shn_01860.
Step 6: Succinate <=> Fumarate. Reaction R02164 (shn_18660, shn_18655, shn_18670, shn_18665), as in step 8 of module M00009.
Step 7: Fumarate <=> (S)-Malate. Reaction R01082 (shn_10000), as in step 9 of module M00009.
Step 8: (S)-Malate <=> Oxaloacetate. Reaction R00342 (shn_18640), as in step 10 of module M00009.

GABA (gamma-Aminobutyrate) shunt (module M00027, partly present)
Step 1: L-Glutamate <=> 4-Aminobutanoate. Reaction R00261. No gene is listed for this step.
Step 2: 4-Aminobutanoate <=> Succinate semialdehyde. 4-Aminobutanoate + 2-Oxoglutarate <=> Succinate semialdehyde + L-Glutamate (R01648, EC 2.6.1.19). Catalysed by 4-aminobutyrate aminotransferase: shn_22570, shn_23565. Alternatively: 4-Aminobutanoate + Pyruvate <=> Succinate semialdehyde + L-Alanine (R10178, EC 2.6.1.96). Catalysed by 4-aminobutyrate---pyruvate transaminase: shn_02765, shn_26215.
Step 3: Succinate semialdehyde <=> Succinate. Succinate semialdehyde + NAD+ + H2O <=> Succinate + NADH + H+ (R00713, EC 1.2.1.16). Catalysed by succinate-semialdehyde dehydrogenase / glutarate-semialdehyde dehydrogenase: shn_02705, gabD (shn_10725), shn_17490, gabD (shn_20010), gabD (shn_22575), gabD (shn_24475), gabD (shn_28785), shn_32550. Alternatively: Succinate semialdehyde + NADP+ + H2O <=> Succinate + NADPH + H+ (R00714, EC 1.2.1.16, 1.2.1.79). Catalysed by succinate-semialdehyde dehydrogenase / glutarate-semialdehyde dehydrogenase: shn_02705, gabD, shn_17490, shn_32550.

Pantothenate biosynthesis, valine/L-aspartate => pantothenate (module M00119, partly present)
Step 1: L-Valine <=> 3-Methyl-2-oxobutanoic acid. Reaction R01214 (shn_12455, shn_12755), as in step 5 of module M00019.
Step 2: 3-Methyl-2-oxobutanoic acid <=> 2-Dehydropantoate. 5,10-Methylenetetrahydrofolate + 3-Methyl-2-oxobutanoic acid + H2O <=> Tetrahydrofolate + 2-Dehydropantoate (R01226, EC 2.1.2.11). Catalysed by 3-methyl-2-oxobutanoate hydroxymethyltransferase: shn_11380, shn_13515.
Step 3: 2-Dehydropantoate <=> (R)-Pantoate. (R)-Pantoate + NADP+ <=> 2-Dehydropantoate + NADPH + H+ (R02472, EC 1.1.1.169). Catalysed by 2-dehydropantoate 2-reductase: shn_25860.
Step 4: New starting compound: L-Aspartate <=> beta-Alanine. Reaction R00489. No gene is listed for this step.
Step 5: (R)-Pantoate + beta-Alanine <=> Pantothenate. ATP + (R)-Pantoate + beta-Alanine <=> AMP + Diphosphate + Pantothenate (R02473, EC 6.3.2.1). Catalysed by pantoate--beta-alanine ligase: shn_11385.

GABA biosynthesis, prokaryotes, putrescine => GABA (module M00136, partly present)
Step 1: Putrescine <=> gamma-L-Glutamylputrescine. Reaction R07414. No gene is listed for this step.
Step 2: gamma-L-Glutamylputrescine <=> gamma-Glutamyl-gamma-aminobutyraldehyde. gamma-L-Glutamylputrescine + H2O + Oxygen <=> gamma-Glutamyl-gamma-aminobutyraldehyde + Ammonia + Hydrogen peroxide (R07415, EC 1.4.3.-). Catalysed by gamma-glutamylputrescine oxidase: shn_01830, shn_19210.
Step 3: gamma-Glutamyl-gamma-aminobutyraldehyde <=> 4-(L-gamma-Glutamylamino)butanoate. gamma-Glutamyl-gamma-aminobutyraldehyde + NAD+ + H2O <=> 4-(L-gamma-Glutamylamino)butanoate + NADH + H+ (R07417, EC 1.2.1.99). Catalysed by 4-(gamma-glutamylamino)butanal dehydrogenase: shn_10740, shn_16760, shn_18505, shn_28125. Alternatively: gamma-Glutamyl-gamma-aminobutyraldehyde + NADP+ + H2O <=> 4-(L-gamma-Glutamylamino)butanoate + NADPH + H+ (R07418, EC 1.2.1.99). Catalysed by 4-(gamma-glutamylamino)butanal dehydrogenase: shn_10740, shn_16760, shn_18505, shn_28125.
Step 4: 4-(L-gamma-Glutamylamino)butanoate <=> 4-Aminobutanoate. Reaction R07419. No gene is listed for this step.

CMP-KDO biosynthesis, ribulose-5P => CMP-KDO (module M00063, partly present)
Step 1: D-Ribulose 5-phosphate <=> D-Arabinose 5-phosphate. D-Arabinose 5-phosphate <=> D-Ribulose 5-phosphate (R01530, EC 5.3.1.13). Catalysed by arabinose-5-phosphate isomerase: shn_15320.
Step 2: D-Arabinose 5-phosphate <=> 3-Deoxy-D-manno-octulosonate 8-phosphate. 3-Deoxy-D-manno-octulosonate 8-phosphate + Orthophosphate <=> Phosphoenolpyruvate + D-Arabinose 5-phosphate + H2O (R03254, EC 2.5.1.55). Catalysed by 2-dehydro-3-deoxyphosphooctonate aldolase (KDO 8-P synthase): shn_08535.
Step 3: 3-Deoxy-D-manno-octulosonate 8-phosphate <=> 3-Deoxy-D-manno-octulosonate. Reaction R03350. No gene is listed for this step.
Step 4: 3-Deoxy-D-manno-octulosonate <=> CMP-3-deoxy-D-manno-octulosonate. CTP + 3-Deoxy-D-manno-octulosonate <=> Diphosphate + CMP-3-deoxy-D-manno-octulosonate (R03351, EC 2.7.7.38). Catalysed by 3-deoxy-manno-octulosonate cytidylyltransferase (CMP-KDO synthetase): shn_01135.

Isoleucine biosynthesis, pyruvate => 2-oxobutanoate (module M00535, partly present)
Step 1: Pyruvate <=> (R)-2-Methylmalate. Reaction R07399. No gene is listed for this step.
Step 2: (R)-2-Methylmalate <=> 2-Methylmaleate. (R)-2-Methylmalate <=> 2-Methylmaleate + H2O (R03896, EC 4.2.1.35). Catalysed by 3-isopropylmalate/(R)-2-methylmalate dehydratase large subunit: shn_18840; 3-isopropylmalate/(R)-2-methylmalate dehydratase small subunit: shn_19790.
Step 3: 2-Methylmaleate <=> D-erythro-3-Methylmalate. 2-Methylmaleate + H2O <=> D-erythro-3-Methylmalate (R03898, EC 4.2.1.35). Catalysed by 3-isopropylmalate/(R)-2-methylmalate dehydratase large subunit: shn_18840; 3-isopropylmalate/(R)-2-methylmalate dehydratase small subunit: shn_19790.
Step 4: D-erythro-3-Methylmalate <=> 2-Oxobutanoate. 2-Oxobutanoate + CO2 + NADH + H+ <=> D-erythro-3-Methylmalate + NAD+ (R00994, EC 1.1.1.85). Catalysed by 3-isopropylmalate dehydrogenase: shn_19800, shn_28345.

Catechol ortho-cleavage, catechol => 3-oxoadipate (module M00568, partly present)
Step 1: Catechol <=> cis,cis-Muconate. Catechol + Oxygen <=> cis,cis-Muconate (R00817, EC 1.13.11.1). Catalysed by catechol 1,2-dioxygenase: shn_22480.
Step 2: cis,cis-Muconate <=> (S)-5-Oxo-2,5-dihydrofuran-2-acetate (R06989, EC 5.5.1.1). Catalysed by muconate cycloisomerase: shn_28810.
Step 3: (S)-5-Oxo-2,5-dihydrofuran-2-acetate <=> 2-Oxo-2,3-dihydrofuran-5-acetate. Reaction R06990. No gene is listed for this step.
Step 4: 2-Oxo-2,3-dihydrofuran-5-acetate <=> 3-Oxoadipate. 2-Oxo-2,3-dihydrofuran-5-acetate + H2O <=> 3-Oxoadipate (R02991, EC 3.1.1.24). Catalysed by 3-oxoadipate enol-lactonase: shn_21655.

Hydroxyproline degradation, trans-4-hydroxy-L-proline => 2-oxoglutarate (module M00948, partly present)
Step 1: Hydroxyproline <=> cis-4-Hydroxy-D-proline. Reaction R03296. No gene is listed for this step.
Step 2: cis-4-Hydroxy-D-proline <=> 1-Pyrroline-4-hydroxy-2-carboxylate. cis-4-Hydroxy-D-proline + Acceptor <=> 1-Pyrroline-4-hydroxy-2-carboxylate + Reduced acceptor (R11428, EC 1.5.99.-). Catalysed by D-hydroxyproline dehydrogenase subunit gamma: shn_16965.
Step 3: 1-Pyrroline-4-hydroxy-2-carboxylate <=> 2,5-Dioxopentanoate. 1-Pyrroline-4-hydroxy-2-carboxylate + H2O <=> 2,5-Dioxopentanoate + Ammonia (R02280, EC 3.5.4.22). Catalysed by 1-pyrroline-4-hydroxy-2-carboxylate deaminase: shn_20830.
Step 4: 2,5-Dioxopentanoate <=> 2-Oxoglutarate. 2,5-Dioxopentanoate + NADP+ + H2O <=> 2-Oxoglutarate + NADPH + H+ (R00264, EC 1.2.1.26, 1.2.1.3). Catalysed by aldehyde dehydrogenase (NAD+): shn_17265; 2,5-dioxopentanoate dehydrogenase: shn_20840.

Thiamine salvage pathway, HMP/HET => TMP (module M00899, partly present)
Step 1: 5-(2-Hydroxyethyl)-4-methylthiazole <=> 4-Methyl-5-(2-phosphooxyethyl)thiazole. Reaction R04448. No gene is listed for this step.
Step 2: New starting compound: 4-Amino-5-hydroxymethyl-2-methylpyrimidine <=> 4-Amino-2-methyl-5-(phosphooxymethyl)pyrimidine. ATP + 4-Amino-5-hydroxymethyl-2-methylpyrimidine <=> ADP + 4-Amino-2-methyl-5-(phosphooxymethyl)pyrimidine (R03471, EC 2.7.1.49). Catalysed by hydroxymethylpyrimidine/phosphomethylpyrimidine kinase: shn_22330.
Step 3: 4-Amino-2-methyl-5-(phosphooxymethyl)pyrimidine <=> 4-Amino-5-hydroxymethyl-2-methylpyrimidine diphosphate. Reaction R04509 (shn_22330), as in step 7 of module M00895.
Step 4: 4-Amino-5-hydroxymethyl-2-methylpyrimidine diphosphate + 4-Methyl-5-(2-phosphooxyethyl)thiazole <=> Thiamin monophosphate. 4-Amino-5-hydroxymethyl-2-methylpyrimidine diphosphate + 4-Methyl-5-(2-phosphooxyethyl)thiazole <=> Diphosphate + Thiamin monophosphate (R03223, EC 2.5.1.3). Catalysed by thiamine-phosphate pyrophosphorylase: shn_16250.

GDP-D-Rha4N biosynthesis, Fru-6P => GDP-D-Rha4N (module M01006, partly present)
Step 1: D-Fructose 6-phosphate <=> D-Mannose 6-phosphate. Reaction R00772. No gene is listed for this step.
Step 2: D-Mannose 6-phosphate <=> D-Mannose 1-phosphate (R01818, EC 5.4.2.8). Catalysed by phosphomannomutase: shn_21385.
Step 3: D-Mannose 1-phosphate <=> GDP-mannose. GTP + D-Mannose 1-phosphate <=> Diphosphate + GDP-mannose (R00885, EC 2.7.7.13). Catalysed by mannose-1-phosphate guanylyltransferase: shn_18535.
Step 4: GDP-mannose <=> GDP-4-dehydro-6-deoxy-D-mannose. Reaction R00888 (shn_24940, shn_27715), as in step 1 of module M01016.
Step 5: GDP-4-dehydro-6-deoxy-D-mannose <=> GDP-4-amino-4,6-dideoxy-alpha-D-mannose. Reaction R10460. No gene is listed for this step.

UDP-MurNAc biosynthesis, anhMurNAc => UDP-MurNAc (module M00996, partly present)
Step 1: 1,6-Anhydro-N-acetyl-beta-muramate <=> N-Acetylmuramic acid 6-phosphate. ATP + 1,6-Anhydro-N-acetyl-beta-muramate + H2O <=> ADP + N-Acetylmuramic acid 6-phosphate (R12755, EC 2.7.1.170). Catalysed by anhydro-N-acetylmuramic acid kinase: shn_09125.
Step 2: N-Acetylmuramic acid 6-phosphate <=> N-Acetylmuramate. Reaction R11785. No gene is listed for this step.
Step 3: N-Acetylmuramate <=> N-Acetylmuramic acid alpha-1-phosphate. N-Acetylmuramate + ATP <=> N-Acetylmuramic acid alpha-1-phosphate + ADP (R11024, EC 2.7.1.221). Catalysed by N-acetylmuramate 1-kinase: shn_20120.
Step 4: N-Acetylmuramic acid alpha-1-phosphate <=> UDP-N-acetylmuramate. N-Acetylmuramic acid alpha-1-phosphate + UTP <=> UDP-N-acetylmuramate + Diphosphate (R11025, EC 2.7.7.99). Catalysed by N-acetyl-alpha-D-muramate 1-phosphate uridylyltransferase: shn_20115.

C10-C20 isoprenoid biosynthesis, bacteria (module M00364, partly present)
Step 1: Dimethylallyl diphosphate + Isopentenyl diphosphate <=> Geranyl diphosphate. Dimethylallyl diphosphate + Isopentenyl diphosphate <=> Diphosphate + Geranyl diphosphate (R01658, EC 2.5.1.1). Catalysed by farnesyl diphosphate synthase: shn_19325.
Step 2: Geranyl diphosphate + Isopentenyl diphosphate <=> trans,trans-Farnesyl diphosphate. Geranyl diphosphate + Isopentenyl diphosphate <=> Diphosphate + trans,trans-Farnesyl diphosphate (R02003, EC 2.5.1.10). Catalysed by farnesyl diphosphate synthase: shn_19325.
Step 3: trans,trans-Farnesyl diphosphate + Isopentenyl diphosphate <=> Geranylgeranyl diphosphate. Reaction R02061. No gene is listed for this step.

Methionine degradation (module M00035, partly present)
Step 1: L-Methionine <=> S-Adenosyl-L-methionine. Orthophosphate + Diphosphate + S-Adenosyl-L-methionine <=> ATP + L-Methionine + H2O (R00177, EC 2.5.1.6). Catalysed by S-adenosylmethionine synthetase: shn_00215.
Step 2: S-Adenosyl-L-methionine <=> S-Adenosyl-L-homocysteine. Reaction R04858. No gene is listed for this step.
Step 3: S-Adenosyl-L-homocysteine <=> L-Homocysteine. S-Adenosyl-L-homocysteine + H2O <=> Adenosine + L-Homocysteine (R00192, EC 3.13.2.1). Catalysed by adenosylhomocysteinase: shn_20130.
Step 4: L-Serine + L-Homocysteine <=> L-Cystathionine. Reaction R01290. No gene is listed for this step.

Glycogen degradation, glycogen => glucose-6P (module M00855, partly present)
Step 1: Starch <=> D-Glucose 1-phosphate. Starch + Orthophosphate <=> Amylose + D-Glucose 1-phosphate (R02111, EC 2.4.1.1). Catalysed by glycogen phosphorylase: shn_15505; glycogen debranching enzyme: shn_15530.
Step 2: D-Glucose 1-phosphate <=> D-Glucose 6-phosphate (R08639, EC 5.4.2.2). Catalysed by phosphoglucomutase: shn_15525.

Further reactions
  3-Hydroxypropionyl-CoA <=> Propenoyl-CoA. 3-Hydroxypropionyl-CoA <=> Propenoyl-CoA + H2O (R03045, EC 4.2.1.17). Catalysed by enoyl-CoA hydratase: shn_22395; 3-hydroxyacyl-CoA dehydrogenase / enoyl-CoA hydratase / 3-hydroxybutyryl-CoA epimerase: shn_00690.
  Propenoyl-CoA <=> Propanoyl-CoA. Propanoyl-CoA + NADP+ <=> Propenoyl-CoA + NADPH + H+ (R00919, EC 1.3.1.-). Catalysed by acrylyl-CoA reductase (NADPH): shn_19050.
  3-Methylfumaryl-CoA <=> (3S)-Citramalyl-CoA. 3-Methylfumaryl-CoA + H2O <=> (3S)-Citramalyl-CoA (R09282, EC 4.2.1.153). Catalysed by 3-methylfumaryl-CoA hydratase: shn_33390.
  Pyruvate <=> Oxaloacetate. ATP + Pyruvate + HCO3- <=> ADP + Orthophosphate + Oxaloacetate (R00344, EC 6.4.1.1). Catalysed by pyruvate carboxylase: shn_19515.
  Acetoacetyl-CoA <=> (R)-3-Hydroxybutanoyl-CoA. (R)-3-Hydroxybutanoyl-CoA + NADP+ <=> Acetoacetyl-CoA + NADPH + H+ (R01977, EC 1.1.1.36). Catalysed by acetoacetyl-CoA reductase: shn_19360, shn_20365, shn_22110.
  (2S)-Ethylmalonyl-CoA <=> (2R)-Ethylmalonyl-CoA (R09979, EC 5.1.99.1). Catalysed by methylmalonyl-CoA/ethylmalonyl-CoA epimerase: shn_26780.
  2-Oxoglutarate <=> L-Glutamate. L-Glutamate + NADP+ + H2O <=> 2-Oxoglutarate + Ammonia + NADPH + H+ (R00248, EC 1.4.1.13, 1.4.1.4). Catalysed by glutamate dehydrogenase (NADP+): shn_21320; glutamate synthase (NADPH) large chain: shn_15385; glutamate synthase (NADPH) small chain: gltD (shn_15380).
  5'-Methylthioadenosine <=> 5-Methylthio-D-ribose. 5'-Methylthioadenosine + H2O <=> Adenine + 5-Methylthio-D-ribose (R01401, EC 3.2.2.9). Catalysed by adenosylhomocysteine nucleosidase: shn_22145.
  5-Methylthio-D-ribose <=> S-Methyl-5-thio-D-ribose 1-phosphate. ATP + 5-Methylthio-D-ribose <=> ADP + S-Methyl-5-thio-D-ribose 1-phosphate (R04143, EC 2.7.1.100). Catalysed by 5-methylthioribose kinase: shn_03065.
  5'-Methylthioadenosine <=> S-Methyl-5-thio-D-ribose 1-phosphate. 5'-Methylthioadenosine + Orthophosphate <=> Adenine + S-Methyl-5-thio-D-ribose 1-phosphate (R01402, EC 2.4.2.28). Catalysed by purine-nucleoside/S-methyl-5'-thioadenosine phosphorylase / adenosine deaminase: shn_12870.
  S-Methyl-5-thio-D-ribose 1-phosphate <=> S-Methyl-5-thio-D-ribulose 1-phosphate (R04420, EC 5.3.1.23). Catalysed by methylthioribose-1-phosphate isomerase: shn_03060.
  4-Methylthio-2-oxobutanoic acid <=> L-Methionine. 4-Methylthio-2-oxobutanoic acid + L-Glutamate <=> L-Methionine + 2-Oxoglutarate (R07396, EC 2.6.1.57). Catalysed by aromatic-amino-acid transaminase: shn_21765.
  Geranylgeranyl diphosphate <=> Prephytoene diphosphate. 2 Geranylgeranyl diphosphate <=> Diphosphate + Prephytoene diphosphate (R02065, EC 2.5.1.32). Catalysed by 15-cis-phytoene synthase: shn_07985.
  Prephytoene diphosphate <=> 15-cis-Phytoene. Prephytoene diphosphate <=> Diphosphate + 15-cis-Phytoene (R04218, EC 2.5.1.32). Catalysed by 15-cis-phytoene synthase: shn_07985.
  trans-Anhydromevalonate 5-phosphate <=> Isopentenyl phosphate. trans-Anhydromevalonate 5-phosphate <=> Isopentenyl phosphate + CO2 (R12895, EC 4.1.1.126). Catalysed by flavin prenyltransferase: shn_16610.
  (5S,6S)-6-Amino-5-hydroxycyclohexa-1,3-diene-1-carboxylate <=> (1R,6S)-6-Amino-5-oxocyclohex-2-ene-1-carboxylate (R09707, EC 5.3.3.17). Catalysed by trans-2,3-dihydro-3-hydroxyanthranilate isomerase: shn_10920, shn_15800.
  5-Oxopentanoate <=> Glutarate. 5-Oxopentanoate + NAD+ + H2O <=> Glutarate + NADH + H+ (R02401, EC 1.2.1.20). Catalysed by succinate-semialdehyde dehydrogenase / glutarate-semialdehyde dehydrogenase: shn_02705, gabD, shn_17490, shn_32550.
  (S)-2-Hydroxyglutarate <=> 2-Oxoglutarate. (S)-2-Hydroxyglutarate + Quinone <=> 2-Oxoglutarate + Hydroquinone (R12217, EC 1.1.5.13). Catalysed by (S)-2-hydroxyglutarate dehydrogenase: shn_26255.
  Glutarate <=> Glutaryl-CoA. Glutarate + Succinyl-CoA <=> Glutaryl-CoA + Succinate (R13035, EC 2.8.3.-). Catalysed by glutaryl-CoA transferase: shn_11905.
  Glutaryl-CoA <=> Crotonoyl-CoA. Glutaryl-CoA + Electron-transferring flavoprotein <=> Crotonoyl-CoA + Reduced electron-transferring flavoprotein + CO2 (R02488, EC 1.3.8.6). Catalysed by glutaryl-CoA dehydrogenase: shn_05760.
  D-Lysine <=> 6-Amino-2-oxohexanoate (R13034). Catalysed by D-lysine oxidase: shn_03235, shn_19225.
  Delta1-Piperideine-2-carboxylate <=> L-Pipecolate. L-Pipecolate + NADP+ <=> Delta1-Piperideine-2-carboxylate + NADPH + H+ (R02203, EC 1.5.1.21). Catalysed by delta1-piperideine-2-carboxylate reductase: shn_20835.
  L-Pipecolate <=> (S)-2,3,4,5-Tetrahydropyridine-2-carboxylate. (S)-2,3,4,5-Tetrahydropyridine-2-carboxylate <=> L-Pipecolate (R08414). Catalysed by L-pipecolate oxidase: shn_19170.
  L-2-Aminoadipate 6-semialdehyde <=> L-2-Aminoadipate (R13037). Catalysed by L-aminoadipate-semialdehyde dehydrogenase: shn_19190.
  2-Oxoadipate <=> (R)-2-Hydroxyglutarate. 2-Oxoadipate + Oxygen <=> (R)-2-Hydroxyglutarate + CO2 (R13011, EC 1.13.11.93). Catalysed by 2-oxoadipate dioxygenase/decarboxylase: shn_19180.
  Hydroxypyruvate <=> D-Glycerate. D-Glycerate + NAD+ <=> Hydroxypyruvate + NADH + H+ (R01388, EC 1.1.1.26, 1.1.1.81). Catalysed by glyoxylate reductase: shn_20795; glyoxylate/hydroxypyruvate reductase: shn_21145.
  D-Glycerate <=> 2-Phospho-D-glycerate. D-Glycerate + ATP <=> 2-Phospho-D-glycerate + ADP (R08572, EC 2.7.1.165). Catalysed by glycerate 2-kinase: shn_02845.
  2-Phosphoglycolate <=> Glycolate. 2-Phosphoglycolate + H2O <=> Glycolate + Orthophosphate (R01334, EC 3.1.3.18). Catalysed by phosphoglycolate phosphatase: shn_03705, shn_09030, shn_09990.
  Glycolate + Oxygen <=> Glyoxylate + Hydrogen peroxide (R00475, EC 1.1.3.15). Catalysed by glycolate dehydrogenase FAD-linked subunit: shn_03545; glycolate dehydrogenase FAD-binding subunit: shn_03550; glycolate dehydrogenase iron-sulfur subunit: shn_03555.
  Hydroxypyruvate <=> D-Glycerate. D-Glycerate + NADP+ <=> Hydroxypyruvate + NADPH + H+ (R01392, EC 1.1.1.79, 1.1.1.81). Catalysed by glyoxylate/hydroxypyruvate reductase: shn_21145.
  D-Ribulose 1-phosphate <=> Glycerone phosphate. D-Ribulose 1-phosphate <=> Glycerone phosphate + Glycolaldehyde (R12696, EC 4.1.2.17). Catalysed by L-fuculose-phosphate aldolase: shn_32505.
  Demethylmenaquinol <=> Menaquinol. Demethylmenaquinol + S-Adenosyl-L-methionine <=> Menaquinol + S-Adenosyl-L-homocysteine (R09736, EC 2.1.1.163). Catalysed by demethylmenaquinone methyltransferase / 2-methoxy-6-polyprenyl-1,4-benzoquinol methylase: shn_22385.
  2-Polyprenyl-6-methoxyphenol <=> 2-Methoxy-6-all-trans-polyprenyl-1,4-benzoquinol. 2-Polyprenyl-6-methoxyphenol + Oxygen <=> 2-Methoxy-6-all-trans-polyprenyl-1,4-benzoquinol + H2O (R12658, EC 1.14.13.-). Catalysed by 2-octaprenyl-6-methoxyphenol hydroxylase: shn_09550, shn_18900.
  Xylitol <=> D-Xylulose. Xylitol + NAD+ <=> D-Xylulose + NADH + H+ (R01896, EC 1.1.1.9). Catalysed by D-xylulose reductase: shn_17180.
  D-Xylulose <=> D-Xylulose 5-phosphate. ATP + D-Xylulose <=> ADP + D-Xylulose 5-phosphate (R01639, EC 2.7.1.17). Catalysed by xylulokinase: shn_15790, shn_23430.
  trans-Cinnamate <=> cis-3-(3-Carboxyethenyl)-3,5-cyclohexadiene-1,2-diol. trans-Cinnamate + Oxygen + NADH + H+ <=> cis-3-(3-Carboxyethenyl)-3,5-cyclohexadiene-1,2-diol + NAD+ (R06783, EC 1.14.12.19). Catalysed by 3-phenylpropionate/trans-cinnamate dioxygenase ferredoxin reductase component: shn_03610, shn_13520, shn_17110, shn_28495; 3-phenylpropionate/trans-cinnamate dioxygenase ferredoxin component: shn_13525, shn_28505.
  Coproporphyrin III <=> Fe-coproporphyrin III. Fe-coproporphyrin III + 2 H+ <=> Coproporphyrin III + Fe2+ (R11329, EC 4.99.1.9). Catalysed by protoporphyrin/coproporphyrin ferrochelatase: shn_15305.
  L-Formylkynurenine <=> L-Kynurenine. L-Formylkynurenine + H2O <=> Formate + L-Kynurenine (R01959, EC 3.5.1.9). Catalysed by arylformamidase: shn_16205.
  Oxaloacetate <=> Phosphoenolpyruvate. ATP + Oxaloacetate <=> ADP + Phosphoenolpyruvate + CO2 (R00341, EC 4.1.1.49). Catalysed by phosphoenolpyruvate carboxykinase (ATP): shn_20160.
  L-Galactose <=> L-Galactono-1,4-lactone. L-Galactose + NAD+ <=> L-Galactono-1,4-lactone + NADH + H+ (R07675, EC 1.1.1.122). Catalysed by D-threo-aldose 1-dehydrogenase: shn_02850.
  Oxaloacetate <=> L-Aspartate. L-Aspartate + 2-Oxoglutarate <=> Oxaloacetate + L-Glutamate (R00355, EC 2.6.1.1). Catalysed by aspartate aminotransferase: shn_02565, shn_12705, shn_19195; aspartate aminotransferase: shn_18000.
  Glycine <=> 5-Aminolevulinate. Succinyl-CoA + Glycine <=> 5-Aminolevulinate + CoA + CO2 (R00830, EC 2.3.1.37). Catalysed by 5-aminolevulinate synthase: shn_19130.
  Sirohydrochlorin <=> Siroheme. Siroheme + 2 H+ <=> Fe2+ + Sirohydrochlorin (R02864, EC 4.99.1.4). Catalysed by uroporphyrin-III C-methyltransferase / precorrin-2 dehydrogenase / sirohydrochlorin ferrochelatase: shn_09645.
  N-Acetyl-L-citrulline <=> L-Citrulline. N-Acetyl-L-citrulline + H2O <=> Acetate + L-Citrulline (R09107, EC 3.5.1.16). Catalysed by acetylornithine deacetylase: shn_10780.
  Anthraniloyl-CoA <=> 2-Methylquinolin-4-ol. Anthraniloyl-CoA + 2 Malonyl-CoA <=> 2-Methylquinolin-4-ol + 3 CO2 + 3 CoA (R12049, EC 2.3.1.-). Catalysed by acyl carrier protein: shn_00915, shn_06330.
  Indoleglycerol phosphate <=> Indole. Indoleglycerol phosphate <=> Indole + D-Glyceraldehyde 3-phosphate (R02340, EC 4.2.1.20). Catalysed by tryptophan synthase alpha chain: shn_20085; tryptophan synthase beta chain: shn_20080.
  7-Cyano-7-carbaguanine <=> 7-Aminomethyl-7-carbaguanine. 7-Aminomethyl-7-carbaguanine + 2 NADP+ <=> 7-Cyano-7-carbaguanine + 2 NADPH + 2 H+ (R07605, EC 1.7.1.13). Catalysed by 7-cyano-7-deazaguanine reductase: shn_13150.
  Acetate <=> Acetyl-CoA. ATP + Acetate + CoA <=> AMP + Diphosphate + Acetyl-CoA (R00235, EC 6.2.1.1). Catalysed by acetyl-CoA synthetase: shn_18415, shn_19870.
  L-Gulonate <=> L-Gulono-1,4-lactone. L-Gulono-1,4-lactone + H2O <=> L-Gulonate (R02933, EC 3.1.1.17). Catalysed by gluconolactonase: shn_26155, shn_32750.
  5,10-Methylenetetrahydrofolate <=> 5-Methyltetrahydrofolate. 5-Methyltetrahydrofolate + NAD+ <=> 5,10-Methylenetetrahydrofolate + NADH + H+ (R07168, EC 1.5.1.54). Catalysed by methylenetetrahydrofolate reductase (NADH): shn_10600, shn_11875.
  2-Dehydro-3-deoxy-D-gluconate <=> 2-Dehydro-3-deoxy-6-phospho-D-gluconate. ATP + 2-Dehydro-3-deoxy-D-gluconate <=> ADP + 2-Dehydro-3-deoxy-6-phospho-D-gluconate (R01541, EC 2.7.1.45). Catalysed by 2-dehydro-3-deoxygluconokinase: shn_13290.
  5-Aminopentanal <=> 5-Aminopentanoate. 5-Aminopentanal + NAD+ + H2O <=> 5-Aminopentanoate + NADH + H+ (R12215, EC 1.2.1.19). Catalysed by aminobutyraldehyde dehydrogenase: shn_12175.
  Thiamin monophosphate <=> Thiamine. Thiamin monophosphate + H2O <=> Thiamine + Orthophosphate (R02135, EC 3.1.3.1). Catalysed by alkaline phosphatase: shn_28265.
  Thiamine <=> Thiamin diphosphate. ATP + Thiamine <=> AMP + Thiamin diphosphate (R00619, EC 2.7.6.2). Catalysed by thiamine pyrophosphokinase: shn_18970.
